SRR9205538.asm1 (Gibbons-Lab/2021_microbiome_course_data): Pyruvate metabolism
Organism: an organism or community that the file does not name
20 reactions and 24 genes.
The model file names no subsystems; reactions are grouped by the subsystem or pathway that their identifiers have in BiGG, VMH, KEGG or MetaCyc, so a group may be only a fragment of its pathway.

1. AADb
   Acetate + ATP <=> Acetyl-adenylate + Diphosphate  (cytosol)
   Genes: k141_35_173

2. AADa
   Acetyl-adenylate + CoA <=> Acetyl-CoA + AMP  (cytosol)
   Genes: k141_35_173

3. Acetaldehyde dehydrogenase (acetylating) (ACALD), EC 1.2.1.10
   Acetaldehyde + CoA + NAD+ <=> Acetyl-CoA + H+ + NADH  (cytosol)
   Genes: k141_35_87 or k141_60_212
   Rhea 23288, 23289; KEGG R00228; MetaNetX MNXR95210

4. Phosphotransacetylase (PTAr), EC 2.3.1.8
   Acetyl-CoA + Phosphate <=> Acetyl phosphate + CoA  (cytosol)
   Genes: k141_12_60 or k141_49_99
   Rhea 19521, 19522; KEGG R00230; MetaNetX MNXR103319

5. Acetate kinase (ACKr), EC 2.7.2.1, 2.7.2.15
   Acetate + ATP <=> Acetyl phosphate + ADP  (cytosol)
   Genes: k141_12_61 or k141_61_37
   Rhea 11352, 11353; KEGG R00315; MetaNetX MNXR95269

6. Succinyl-CoA:acetate CoA transferase (SUCOAACTr), EC 2.8.3.18
   Acetate + Succinyl-CoA <=> Acetyl-CoA + Succinate  (cytosol)
   Genes: k141_32_76
   Rhea 35711, 35712; KEGG R10343; MetaNetX MNXR104636

7. Acetyl-CoA synthetase (ACS), EC 6.2.1.1
   Acetate + ATP + CoA => Acetyl-CoA + AMP + Diphosphate  (cytosol)
   Genes: k141_35_173
   Rhea 23176, 23177; KEGG R00235; MetaNetX MNXR95413

8. Aldose reductase (acetol) (ALR3)
   Acetol cytosol + H+ + NADPH => (S)-Propane-1,2-diol + NADP+  (cytosol)
   Genes: k141_60_96 or k141_63_113
   MetaNetX MNXR95789

9. Sodium transport out via ABC system (NAabcO), EC 3.6.3.15, 3.6.3.7
   ATP [cytosol] + H2O [cytosol] + Sodium [cytosol] => ADP [cytosol] + H+ [cytosol] + Sodium [extracellular space] + Phosphate [cytosol]
   Genes: k141_60_77 or (k141_32_45 and k141_32_46)
   Rhea 14633, 14634; MetaNetX MNXR101802

10. Oxaloacetate decarboxylase (OAADC), EC 1.1.1.38, 1.1.1.40, 4.1.1.3
   H+ + Oxaloacetate => CO2 + Pyruvate  (cytosol)
   Genes: k141_49_99 or (k141_27_101 and k141_27_39)
   Rhea 15641, 15642; KEGG R00217; MetaNetX MNXR102097

11. D3AIBT
   D-3-Amino-isobutanoate + Pyruvate <=> 2-Methyl-3-oxopropanoate + L-Alanine  (cytosol)

12. D-lactate dehydrogenase (LDH_D), EC 1.1.1.28
   D-Lactate + NAD+ <=> H+ + NADH + Pyruvate  (cytosol)
   Genes: k141_63_116
   Rhea 16369, 16370; KEGG R00704; MetaNetX MNXR101037

13. Pyruvate formate lyase (PFL), EC 2.3.1.54
   CoA + Pyruvate => Acetyl-CoA + Formate  (cytosol)
   Genes: k141_2_17 or k141_2_18 or k141_57_236 or (k141_2_17 and k141_2_18) or (k141_2_18 and k141_57_235) or (k141_57_235 and k141_57_236)
   Rhea 11844, 11845; KEGG R00212; MetaNetX MNXR102514

14. Pyruvate flavodoxin oxidoreductase (PFOR), EC 1.2.7.-, 1.2.7.1
   CoA + Flavodoxin (oxidized) - obsolete + H+ + Pyruvate => Acetyl-CoA + CO2 + Flavodoxin (reduced) - obsolete  (cytosol)
   Genes: k141_12_28
   KEGG R10866; MetaNetX MNXR102515

15. Oxaloacetate decarboxylase sodium pump (OAADCS)
   H+ [cytosol] + 2 Sodium [cytosol] + Oxaloacetate [cytosol] => CO2 [cytosol] + 2 Sodium [periplasm] + Pyruvate [cytosol]
   Genes: k141_27_101 and k141_27_39
   MetaNetX MNXR102098

16. Alcohol dehydrogenase  reverse rxn  acetaldehyde   ethanol (ALCD2ir), EC 1.1.1.1, 1.1.1.71
   Acetaldehyde + H+ + NADH <=> Ethanol + NAD+  (cytosol)
   Genes: k141_60_212
   Rhea 25290, 25291; KEGG R00754; MetaNetX MNXR95725

17. Alcohol dehydrogenase (ethanol) (ALCD2x), EC 1.1.1.1, 1.1.1.71
   Ethanol + NAD+ <=> Acetaldehyde + H+ + NADH  (cytosol)
   Genes: k141_35_87 or k141_60_212
   Rhea 25290, 25291; KEGG R00754; MetaNetX MNXR95725

18. D-Lactaldehyde NAD+ oxidoreductase (glutathione-formylating) (LALDO)
   Reduced glutathione + D-Lactaldehyde + NAD+ <=> H+ + (R)-S-Lactoylglutathione + NADH  (cytosol)
   KEGG R03082; MetaNetX MNXR101009

19. MLG
   Reduced glutathione + H+ + Methylglyoxal => S-lactoyl-glutathione  (cytosol)
   Genes: k141_16_25 or k141_63_57

20. SLGH
   H2O + S-lactoyl-glutathione => Reduced glutathione + 2 H+ + D-Lactate  (cytosol)
   Genes: k141_60_262